One subsystem of SRR9274769.asm1 (Gibbons-Lab/2021_microbiome_course_data), a genome-scale metabolic model of an organism or community that the file does not name: 22 reactions.
The model file names no subsystems; reactions are grouped by the subsystem or pathway that their identifiers have in BiGG, VMH, KEGG or MetaCyc, so a group may be only a fragment of its pathway.

reaction | equation | compartment | EC | gene rule | PMID
1,4-alpha-D-glucan transport via diffusion (extracellular to periplasm) irreversible | 1,4-alpha-D-glucan [extracellular space] -> 1,4-alpha-D-glucan [periplasm] | several | 2.4.1.161 | - | -
2 5 diketo D gluconate transport via diffusion  extracellular to periplasm | 2,5-diketo-D-gluconate [extracellular space] <-> 2,5-diketo-D-gluconate [periplasm] | several | - | - | -
Benzyl alcohol transport via diffusion (extraorganism to periplasm) | Benzyl alcohol [periplasm] <-> Benzyl alcohol [extracellular space] | several | - | - | -
L Carnosine transport via diffusion  extracellular to periplasm | L-Carnosine [extracellular space] <-> L-Carnosine [periplasm] | several | - | - | -
Cellulose export system | Cellulose (n=4 repeating units) [periplasm] -> Cellulose (n=4 repeating units) [extracellular space] | several | - | - | -
Fe-enterobactin transport via ton system (extracellular) | Fe-enterobactin [extracellular space] + H+ [periplasm] -> Fe-enterobactin [periplasm] + H+ [cytosol] | several | - | - | -
Glutarate transport via diffusion  extracellular to periplasm | Glutarate [extracellular space] <-> Glutarate [periplasm] | several | - | - | -
MaltoseMaltotriose transport via diffusion (extracellular to periplasm) irreversible | Maltose [extracellular space] -> Maltose [periplasm] | several | - | - | -
Oxo arginine transport via diffusion  extracellular to periplasm | 2-Oxoarginine [extracellular space] <-> 2-Oxoarginine [periplasm] | several | - | - | -
R 3 Hydroxy acid transport diffusion C100  extracellular to periplasm | 3 hydroxydecanoic acid [periplasm] <-> 3 hydroxydecanoic acid [extracellular space] | several | - | - | -
R 3 Hydroxy acid transport diffusion C121  extracellularperiplasm | 3 Hydroxydodecanoic 5 en acid [periplasm] <-> 3 Hydroxydodecanoic 5 en acid [extracellular space] | several | - | - | -
R 3 Hydroxy acid transport diffusion C141  extracellularperiplasm | 3 hydroxy cis myristol 7 en [periplasm] <-> 3 hydroxy cis myristol 7 en [extracellular space] | several | - | - | -
R 3 Hydroxy acid transport diffusion C142  extracellularperiplasm | 3 hydroxy 5Z 8Z tetradecedienic acid [periplasm] <-> 3 hydroxy 5Z 8Z tetradecedienic acid [extracellular space] | several | - | - | -
R 3 Hydroxy acid transport diffusion C50  extracellular to periplasm | 3 Hydroxypentanoic acid [periplasm] <-> 3 Hydroxypentanoic acid [extracellular space] | several | - | - | -
R 3 Hydroxy acid transport diffusion C60  extracellular to periplasm | 3 hydroxyhexanoic acid [periplasm] <-> 3 hydroxyhexanoic acid [extracellular space] | several | - | - | -
R 3 Hydroxy acid transport diffusion C70  extracellular to periplasm | 3 hydroxyheptanoic acid [periplasm] <-> 3 hydroxyheptanoic acid [extracellular space] | several | - | - | -
R 3 Hydroxyphenyl acid transport diffusion C70  extracellularperiplasm | 3 Hydroxy 7 phenylheptanoic acid [periplasm] <-> 3 Hydroxy 7 phenylheptanoic acid [extracellular space] | several | - | - | -
R 3 Hydroxyphenyl acid transport diffusion C90  extracellularperiplasm | 3 Hydroxy 9 phenylnonanoic acid [periplasm] <-> 3 Hydroxy 9 phenylnonanoic acid [extracellular space] | several | - | - | -
R 3 Hydroxyacetylthio acid transport diffusion C40  extracellularperiplasm | 3 Hydroxy 4 acetylthiobutanoic acid [periplasm] <-> 3 Hydroxy 4 acetylthiobutanoic acid [extracellular space] | several | - | - | -
R 3 Hydroxyacetylthio acid transport diffusion C60  extracellularperiplasm | 3 Hydroxy 6acetylthiohexanoic acid [periplasm] <-> 3 Hydroxy 6acetylthiohexanoic acid [extracellular space] | several | - | - | -
Salmochelin S4 Fe III transport via ton system extracellular | H+ [periplasm] + Salmochelin-S4-Fe-III [extracellular space] -> H+ [cytosol] + Salmochelin-S4-Fe-III [periplasm] | several | - | - | -
Trinitrotoluene transport via diffusion  extracellular to periplasm  irreversible | 2 4 6 Trinitrotoluene [extracellular space] -> 2 4 6 Trinitrotoluene [periplasm] | several | - | - | -

Subsystem: Transport, Outer Membrane